A KEGG organism pathway
Organism: Rhizobium etli bv. mimosae Mim1 (Prokaryotes > Bacteria > Alphaproteobacteria > Rhizobium)
Projected from a reference pathway through KEGG orthologs, so not all of it need apply to this organism.

[Reaction sequence 1]
(1) ADP => dADP. dADP + Thioredoxin disulfide + H2O <=> Thioredoxin + ADP (R02017, EC 1.17.4.1). Catalysed by ribonucleoside-diphosphate reductase alpha chain: nrdJ (REMIM1_CH01794), nrdE (REMIM1_CH03794); ribonucleoside-diphosphate reductase beta chain: nrdF (REMIM1_CH03793).
(2) dADP <=> dATP. ATP + dADP <=> ADP + dATP (R01137, EC 2.7.4.6). Catalysed by nucleoside-diphosphate kinase: ndk (REMIM1_CH01485).
(3) New starting compound: GDP => dGDP. dGDP + Thioredoxin disulfide + H2O <=> GDP + Thioredoxin (R02019, EC 1.17.4.1). Catalysed by ribonucleoside-diphosphate reductase alpha chain: nrdJ, nrdE; ribonucleoside-diphosphate reductase beta chain: nrdF.
(4) dGDP <=> dGTP. ATP + dGDP <=> ADP + dGTP (R01857, EC 2.7.4.6). Catalysed by nucleoside-diphosphate kinase: ndk.
(5) New starting compound: CDP => dCDP. dCDP + Thioredoxin disulfide + H2O <=> Thioredoxin + CDP (R02024, EC 1.17.4.1). Catalysed by ribonucleoside-diphosphate reductase alpha chain: nrdJ, nrdE; ribonucleoside-diphosphate reductase beta chain: nrdF.
(6) dCDP <=> dCTP. ATP + dCDP <=> ADP + dCTP (R02326, EC 2.7.4.6). Catalysed by nucleoside-diphosphate kinase: ndk.
(7) New starting compound: UDP <=> dUDP. dUDP + Thioredoxin disulfide + H2O <=> Thioredoxin + UDP (R02018, EC 1.17.4.1). Catalysed by ribonucleoside-diphosphate reductase alpha chain: nrdJ, nrdE; ribonucleoside-diphosphate reductase beta chain: nrdF.
(8) dUDP <=> dUTP. ATP + dUDP <=> ADP + dUTP (R02331, EC 2.7.4.6). Catalysed by nucleoside-diphosphate kinase: ndk.

[Reaction sequence 2]
(1) UDP <=> dUDP. Reaction R02018 (nrdJ, nrdE, nrdF), as in step 7 of reaction sequence 1.
(2) dUDP <=> dUTP. Reaction R02331 (ndk), as in step 8 of reaction sequence 1.
(3) dUTP => dUMP. dUTP + H2O <=> dUMP + Diphosphate (R02100, EC 3.6.1.23). Catalysed by dUTP diphosphatase: dut (REMIM1_CH00333).
(4) dUMP => dTMP. dUMP + 5,10-Methylenetetrahydrofolate <=> Dihydrofolate + dTMP (R02101, EC 2.1.1.45). Catalysed by thymidylate synthase: thyA (REMIM1_CH02842).
(5) dTMP => dTDP. ATP + dTMP <=> ADP + dTDP (R02094, EC 2.7.4.9). Catalysed by dTMP kinase: tmk (REMIM1_CH02169).
(6) dTDP <=> dTTP. ATP + dTDP <=> ADP + dTTP (R02093, EC 2.7.4.6). Catalysed by nucleoside-diphosphate kinase: ndk.

[Reaction sequence 3]
(1) IMP => Xanthosine 5'-phosphate. IMP + NAD+ + H2O <=> Xanthosine 5'-phosphate + NADH + H+ (R01130, EC 1.1.1.205). Catalysed by IMP dehydrogenase: guaB (REMIM1_CH00803).
(2) Xanthosine 5'-phosphate => GMP. ATP + Xanthosine 5'-phosphate + Ammonia <=> AMP + Diphosphate + GMP (R01230, EC 6.3.5.2). Catalysed by GMP synthase (glutamine-hydrolysing): guaA (REMIM1_CH00301), REMIM1_CH04002. Alternatively: ATP + Xanthosine 5'-phosphate + L-Glutamine + H2O <=> AMP + Diphosphate + GMP + L-Glutamate (R01231, EC 6.3.5.2). Catalysed by GMP synthase (glutamine-hydrolysing): guaA, REMIM1_CH04002.
(3) GMP <=> GDP. ATP + GMP <=> ADP + GDP (R00332, EC 2.7.4.8). Catalysed by guanylate kinase: gmk (REMIM1_CH01461).
(4) GDP <=> GTP. ATP + GDP <=> ADP + GTP (R00330, EC 2.7.4.6). Catalysed by nucleoside-diphosphate kinase: ndk.

[Reaction sequence 4]
(1) UMP <=> UDP. ATP + UMP <=> ADP + UDP (R00158, EC 2.7.4.22). Catalysed by uridylate kinase: pyrH (REMIM1_CH01973).
(2) UDP <=> UTP. ATP + UDP <=> ADP + UTP (R00156, EC 2.7.4.6). Catalysed by nucleoside-diphosphate kinase: ndk.
(3) UTP => CTP. ATP + UTP + Ammonia <=> ADP + Orthophosphate + CTP (R00571, EC 6.3.4.2). Catalysed by CTP synthase: pyrG (REMIM1_CH02194). Alternatively: ATP + UTP + L-Glutamine + H2O <=> ADP + Orthophosphate + CTP + L-Glutamate (R00573, EC 6.3.4.2). Catalysed by CTP synthase: pyrG.
(4) CTP <=> CDP. ATP + CDP <=> ADP + CTP (R00570, EC 2.7.4.6). Catalysed by nucleoside-diphosphate kinase: ndk.

[Reaction sequence 5 (genes listed for only part of it)]
(1) AMP => IMP. Reaction R00181. No gene is listed for this step.
(2) IMP => Inosine. IMP + H2O <=> Inosine + Orthophosphate (R01126, EC 3.1.3.5). Catalysed by 5'/3'-nucleotidase: surE (REMIM1_CH01876); 5'-nucleotidase / UDP-sugar diphosphatase: REMIM1_CH03626.
(3) From the substrate of step 1: AMP => Adenosine. AMP + H2O <=> Adenosine + Orthophosphate (R00183, EC 3.1.3.5). Catalysed by 5'/3'-nucleotidase: surE; 5'-nucleotidase / UDP-sugar diphosphatase: REMIM1_CH03626.
(4) Adenosine => Inosine. Adenosine + H2O <=> Inosine + Ammonia (R01560, EC 3.5.4.4). Catalysed by adenosine deaminase: REMIM1_CH00204; purine-nucleoside/S-methyl-5'-thioadenosine phosphorylase / adenosine deaminase: REMIM1_CH03066.
(5) Inosine <=> Hypoxanthine. Inosine + Orthophosphate <=> Hypoxanthine + alpha-D-Ribose 1-phosphate (R01863, EC 2.4.2.1). Catalysed by purine-nucleoside phosphorylase: deoD (REMIM1_CH00199); purine-nucleoside/S-methyl-5'-thioadenosine phosphorylase / adenosine deaminase: REMIM1_CH03066.
(6) Hypoxanthine => Xanthine. Hypoxanthine + NAD+ + H2O <=> Xanthine + NADH + H+ (R01768, EC 1.17.1.4). Catalysed by xanthine dehydrogenase small subunit: xdhA (REMIM1_CH03174); xanthine dehydrogenase large subunit: xdhB (REMIM1_CH03175).
(7) Xanthine => Urate. Xanthine + NAD+ + H2O <=> Urate + NADH + H+ (R02103, EC 1.17.1.4). Catalysed by xanthine dehydrogenase small subunit: xdhA; xanthine dehydrogenase large subunit: xdhB.

[Reaction sequence 6]
(1) IMP => N6-(1,2-Dicarboxyethyl)-AMP. GTP + IMP + L-Aspartate <=> GDP + Orthophosphate + N6-(1,2-Dicarboxyethyl)-AMP (R01135, EC 6.3.4.4). Catalysed by adenylosuccinate synthase: purA (REMIM1_CH03404).
(2) N6-(1,2-Dicarboxyethyl)-AMP => AMP. N6-(1,2-Dicarboxyethyl)-AMP <=> Fumarate + AMP (R01083, EC 4.3.2.2). Catalysed by adenylosuccinate lyase: purB (REMIM1_CH02283).
(3) AMP <=> ADP. ATP + AMP <=> 2 ADP (R00127, EC 2.7.4.3). Catalysed by adenylate kinase: adk-1 (REMIM1_CH01730), adk-2 (REMIM1_PE00449).
(4) ADP <=> ATP. ATP + NDP <=> ADP + Nucleoside triphosphate (R00331, EC 2.7.4.6). Catalysed by nucleoside-diphosphate kinase: ndk.

[Reaction sequence 7]
(1) GMP => Guanosine. GMP + H2O <=> Guanosine + Orthophosphate (R01227, EC 3.1.3.5). Catalysed by 5'/3'-nucleotidase: surE; 5'-nucleotidase / UDP-sugar diphosphatase: REMIM1_CH03626.
(2) Guanosine <=> Guanine. Guanosine + Orthophosphate <=> Guanine + alpha-D-Ribose 1-phosphate (R02147, EC 2.4.2.1). Catalysed by purine-nucleoside phosphorylase: deoD; purine-nucleoside/S-methyl-5'-thioadenosine phosphorylase / adenosine deaminase: REMIM1_CH03066.
(3) Guanine => Xanthine. Guanine + H2O <=> Xanthine + Ammonia (R01676, EC 3.5.4.3). Catalysed by guanine deaminase: guaD (REMIM1_CH03181).
(4) Xanthine => Urate. Reaction R02103 (xdhA, xdhB), as in step 7 of reaction sequence 5.

[Further reactions]
  AMP => Adenine. AMP + H2O <=> Adenine + D-Ribose 5-phosphate (R00182, EC 3.2.2.4). Catalysed by AMP nucleosidase: amn (REMIM1_CH01334).
  Adenine <=> AMP. AMP + Diphosphate <=> Adenine + 5-Phospho-alpha-D-ribose 1-diphosphate (R00190, EC 2.4.2.7). Catalysed by adenine phosphoribosyltransferase: apt (REMIM1_CH03082).
  Adenine => Hypoxanthine. Adenine + H2O <=> Hypoxanthine + Ammonia (R01244, EC 3.5.4.2). Catalysed by adenine deaminase: ade-1 (REMIM1_CH03143), ade-2 (REMIM1_CH03482).
  Hypoxanthine => IMP. IMP + Diphosphate <=> Hypoxanthine + 5-Phospho-alpha-D-ribose 1-diphosphate (R01132, EC 2.4.2.8). Catalysed by hypoxanthine phosphoribosyltransferase: hpt (REMIM1_CH03885).
  dGTP => Deoxyguanosine. dGTP + H2O <=> Deoxyguanosine + Triphosphate (R01856, EC 3.1.5.1). Catalysed by dGTPase: REMIM1_CH01866.
  dGMP => Deoxyguanosine. dGMP + H2O <=> Deoxyguanosine + Orthophosphate (R01968, EC 3.1.3.5, 3.1.3.89). Catalysed by 5'/3'-nucleotidase: surE; 5'-nucleotidase: REMIM1_CH01412; 5'-nucleotidase / UDP-sugar diphosphatase: REMIM1_CH03626.
  Deoxyguanosine <=> Guanine. Deoxyguanosine + Orthophosphate <=> Guanine + 2-Deoxy-D-ribose 1-phosphate (R01969, EC 2.4.2.1). Catalysed by purine-nucleoside phosphorylase: deoD.
  Guanine => GMP. GMP + Diphosphate <=> Guanine + 5-Phospho-alpha-D-ribose 1-diphosphate (R01229, EC 2.4.2.22, 2.4.2.8). Catalysed by hypoxanthine phosphoribosyltransferase: hpt; xanthine phosphoribosyltransferase: gpt (REMIM1_CH01797).
  dGMP <=> dGDP. ATP + dGMP <=> ADP + dGDP (R02090, EC 2.7.4.8). Catalysed by guanylate kinase: gmk.
  Cytosine => Uracil. Cytosine + H2O <=> Uracil + Ammonia (R00974, EC 3.5.4.1). Catalysed by cytosine/creatinine deaminase: REMIM1_CH02050, codA (REMIM1_PA00118).
  Uracil => UMP. UMP + Diphosphate <=> Uracil + 5-Phospho-alpha-D-ribose 1-diphosphate (R00966, EC 2.4.2.9). Catalysed by uracil phosphoribosyltransferase: upp (REMIM1_CH00203).
  UMP => Uridine. UMP + H2O <=> Uridine + Orthophosphate (R00963, EC 3.1.3.5). Catalysed by 5'/3'-nucleotidase: surE; 5'-nucleotidase / UDP-sugar diphosphatase: REMIM1_CH03626.
  CMP => Cytidine. CMP + H2O <=> Cytidine + Orthophosphate (R00511, EC 3.1.3.5). Catalysed by 5'/3'-nucleotidase: surE; 5'-nucleotidase / UDP-sugar diphosphatase: REMIM1_CH03626.
  CMP <=> CDP. ATP + CMP <=> ADP + CDP (R00512, EC 2.7.4.25). Catalysed by CMP/dCMP kinase: cmk (REMIM1_CH00101).
  Cytidine => Uridine. Cytidine + H2O <=> Uridine + Ammonia (R01878, EC 3.5.4.5). Catalysed by cytidine deaminase: cdd (REMIM1_CH00198).
  dUMP => dUDP. ATP + dUMP <=> ADP + dUDP (R02098, EC 2.7.4.9). Catalysed by dTMP kinase: tmk.
  dUMP => Deoxyuridine. dUMP + H2O <=> Deoxyuridine + Orthophosphate (R02102, EC 3.1.3.5, 3.1.3.89). Catalysed by 5'/3'-nucleotidase: surE; 5'-nucleotidase: REMIM1_CH01412; 5'-nucleotidase / UDP-sugar diphosphatase: REMIM1_CH03626.
  Deoxyuridine => dUMP. ATP + Deoxyuridine <=> ADP + dUMP (R02099, EC 2.7.1.21). Catalysed by thymidine kinase: tdk (REMIM1_CH03132).
  dCMP => Deoxycytidine. dCMP + H2O <=> Deoxycytidine + Orthophosphate (R01664, EC 3.1.3.5, 3.1.3.89). Catalysed by 5'/3'-nucleotidase: surE; 5'-nucleotidase: REMIM1_CH01412; 5'-nucleotidase / UDP-sugar diphosphatase: REMIM1_CH03626.
  dCMP <=> dCDP. ATP + dCMP <=> ADP + dCDP (R01665, EC 2.7.4.25). Catalysed by CMP/dCMP kinase: cmk.
  Deoxycytidine => Deoxyuridine. Deoxycytidine + H2O <=> Deoxyuridine + Ammonia (R02485, EC 3.5.4.5). Catalysed by cytidine deaminase: cdd.
  dCTP => dUTP. dCTP + H2O <=> dUTP + Ammonia (R02325, EC 3.5.4.13). Catalysed by dCTP deaminase: REMIM1_CH00532, dcd (REMIM1_PE00140), REMIM1_PE00141.
  dTMP => Thymidine. dTMP + H2O <=> Thymidine + Orthophosphate (R01569, EC 3.1.3.5, 3.1.3.89). Catalysed by 5'/3'-nucleotidase: surE; 5'-nucleotidase: REMIM1_CH01412; 5'-nucleotidase / UDP-sugar diphosphatase: REMIM1_CH03626.
  Thymidine => dTMP. ATP + Thymidine <=> ADP + dTMP (R01567, EC 2.7.1.21). Catalysed by thymidine kinase: tdk.
  Thymidine <=> Thymine. Thymidine + Orthophosphate <=> Thymine + 2-Deoxy-D-ribose 1-phosphate (R01570, EC 2.4.2.4). Catalysed by thymidine phosphorylase: deoA (REMIM1_CH00201).
  dTTP => dTMP. dTTP + H2O <=> dTMP + Diphosphate (R11323, EC 3.6.1.9, 3.6.1.-). Catalysed by nucleoside triphosphate diphosphatase: mazG (REMIM1_CH02015); nucleoside triphosphate pyrophosphatase: REMIM1_CH00002, REMIM1_CH00596.
  Adenosine <=> Adenine. Adenosine + Orthophosphate <=> Adenine + alpha-D-Ribose 1-phosphate (R01561, EC 2.4.2.1). Catalysed by purine-nucleoside phosphorylase: deoD; purine-nucleoside/S-methyl-5'-thioadenosine phosphorylase / adenosine deaminase: REMIM1_CH03066.
  Xanthine => Xanthosine 5'-phosphate. Xanthosine 5'-phosphate + Diphosphate <=> Xanthine + 5-Phospho-alpha-D-ribose 1-diphosphate (R02142, EC 2.4.2.22, 2.4.2.8). Catalysed by hypoxanthine phosphoribosyltransferase: hpt; xanthine phosphoribosyltransferase: gpt.
  Xanthosine 5'-phosphate => Xanthosine. Xanthosine 5'-phosphate + H2O <=> Xanthosine + Orthophosphate (R02719, EC 3.1.3.5). Catalysed by 5'/3'-nucleotidase: surE; 5'-nucleotidase / UDP-sugar diphosphatase: REMIM1_CH03626.
  Xanthosine <=> Xanthine. Xanthosine + Orthophosphate <=> Xanthine + alpha-D-Ribose 1-phosphate (R02297, EC 2.4.2.1). Catalysed by purine-nucleoside phosphorylase: deoD.
  ATP => AMP. ATP + H2O <=> AMP + Diphosphate (R00087, EC 3.6.1.9). Catalysed by nucleoside triphosphate diphosphatase: mazG.
  GTP => GMP. GTP + H2O <=> GMP + Diphosphate (R00426, EC 3.6.1.9). Catalysed by nucleoside triphosphate diphosphatase: mazG.
  UTP => UMP. UTP + H2O <=> UMP + Diphosphate (R00662, EC 3.6.1.9, 3.6.1.-). Catalysed by nucleoside triphosphate diphosphatase: mazG; nucleoside triphosphate pyrophosphatase: REMIM1_CH00002, REMIM1_CH00596.
  CTP => CMP. CTP + H2O <=> CMP + Diphosphate (R00515, EC 3.6.1.9, 3.6.1.-). Catalysed by nucleoside triphosphate diphosphatase: mazG; nucleoside triphosphate pyrophosphatase: REMIM1_CH00002, REMIM1_CH00596.
  XTP => Xanthosine 5'-phosphate. XTP + H2O <=> Xanthosine 5'-phosphate + Diphosphate (R02720, EC 3.6.1.66). Catalysed by XTP/dITP diphosphohydrolase: REMIM1_CH00367.
  dIDP <=> dITP. ATP + dIDP <=> ADP + dITP (R03530, EC 2.7.4.6). Catalysed by nucleoside-diphosphate kinase: ndk.
  dITP => 2'-Deoxyinosine 5'-phosphate. dITP + H2O <=> 2'-Deoxyinosine 5'-phosphate + Diphosphate (R03531, EC 3.6.1.66). Catalysed by XTP/dITP diphosphohydrolase: REMIM1_CH00367.
  2'-Deoxyinosine 5'-phosphate => Deoxyinosine. 2'-Deoxyinosine 5'-phosphate + H2O <=> Deoxyinosine + Orthophosphate (R12958, EC 3.1.3.5, 3.1.3.89). Catalysed by 5'/3'-nucleotidase: surE; 5'-nucleotidase: REMIM1_CH01412; 5'-nucleotidase / UDP-sugar diphosphatase: REMIM1_CH03626.
  Deoxyinosine <=> Hypoxanthine. Deoxyinosine + Orthophosphate <=> Hypoxanthine + 2-Deoxy-D-ribose 1-phosphate (R02748, EC 2.4.2.1). Catalysed by purine-nucleoside phosphorylase: deoD.
  IDP <=> ITP. ATP + IDP <=> ADP + ITP (R00722, EC 2.7.4.6). Catalysed by nucleoside-diphosphate kinase: ndk.
  dAMP <=> dADP. ATP + dAMP <=> ADP + dADP (R01547, EC 2.7.4.3). Catalysed by adenylate kinase: adk-1, adk-2.
  dAMP => Deoxyadenosine. dAMP + H2O <=> Deoxyadenosine + Orthophosphate (R02088, EC 3.1.3.5, 3.1.3.89). Catalysed by 5'/3'-nucleotidase: surE; 5'-nucleotidase: REMIM1_CH01412; 5'-nucleotidase / UDP-sugar diphosphatase: REMIM1_CH03626.
  Deoxyadenosine => Deoxyinosine. Deoxyadenosine + H2O <=> Deoxyinosine + Ammonia (R02556, EC 3.5.4.4). Catalysed by adenosine deaminase: REMIM1_CH00204.
  Deoxyadenosine <=> Adenine. Deoxyadenosine + Orthophosphate <=> Adenine + 2-Deoxy-D-ribose 1-phosphate (R02557, EC 2.4.2.1). Catalysed by purine-nucleoside phosphorylase: deoD.

The pathway described above: Nucleotide metabolism - Rhizobium etli bv. mimosae Mim1
KEGG pathway rel01232
Class: Pathway map

[Modules complete in this genome]
  Adenine ribonucleotide biosynthesis, IMP => ADP,ATP (M00049)
  Guanine ribonucleotide biosynthesis, IMP => GDP,GTP (M00050)
  Pyrimidine ribonucleotide biosynthesis, UMP => UDP/UTP,CDP/CTP (M00052)
  Deoxyribonucleotide biosynthesis, ADP/GDP/CDP/UDP => dATP/dGTP/dCTP/dUTP (M00053)
  Pyrimidine deoxyribonucleotide biosynthesis, UDP => dTTP (M00938)
  Guanine ribonucleotide degradation, GMP => Urate (M00959)
  Adenine ribonucleotide degradation, AMP => Urate (M00958)
